Glycolysis / Gluconeogenesis in Pantoea sp. PSNIH2
Subsystem of KBase model GCF_000784965.1, a genome-scale metabolic model of Pantoea sp. PSNIH2. It holds 24 reactions and 40 genes.
The model file names no subsystems; reactions are grouped by the subsystem or pathway that their identifiers have in BiGG, VMH, KEGG or MetaCyc, so a group may be only a fragment of its pathway.

- ATP + Oxaloacetate => ADP + CO2 + Phosphoenolpyruvate in the cytosol. ATP:oxaloacetate carboxy-lyase (transphosphorylating;phosphoenolpyruvate-forming) (EC 4.1.1.49), encoded by PSNIH2_RS18855.
- ATP + Pyruvate <=> ADP + Phosphoenolpyruvate + H+ in the cytosol. ATP:pyruvate 2-O-phosphotransferase (EC 2.7.1.40), encoded by PSNIH2_RS06445 and PSNIH2_RS08755.
- 2-Phospho-D-glycerate <=> H2O + Phosphoenolpyruvate in the cytosol. 2-phospho-D-glycerate hydro-lyase (phosphoenolpyruvate-forming) (EC 4.2.1.11), encoded by PSNIH2_RS02370.
- H2O + Salicin-6P => beta-D-Glucose 6-phosphate + Saligenin in the cytosol. Salicin 6-phosphate glucohydrolase (EC 3.2.1.86), encoded by PSNIH2_RS15445 or (PSNIH2_RS01920 and PSNIH2_RS15725 and PSNIH2_RS03895).
- beta-D-Glucose 6-phosphate <=> D-fructose-6-phosphate in the cytosol. beta-D-Glucose 6-phosphate ketol-isomerase (EC 5.3.1.9), encoded by PSNIH2_RS19590.
- ATP + beta-D-Glucose <=> ADP + H+ + beta-D-Glucose 6-phosphate in the cytosol. ATP:beta-D-glucose 6-phosphotransferase (EC 2.7.1.1, 2.7.1.2), encoded by PSNIH2_RS03835.
- D-glucose-6-phosphate <=> beta-D-Glucose 6-phosphate in the cytosol. alpha-D-Glucose 6-phosphate ketol-isomerase (EC 5.1.3.15, 5.3.1.9), encoded by PSNIH2_RS19590.
- NAD + Phosphate + Glyceraldehyde3-phosphate <=> NADH + H+ + 1,3-Bisphospho-D-glycerate in the cytosol. D-Glyceraldehyde-3-phosphate:NAD+ oxidoreductase(phosphorylating) (EC 1.2.1.12, 1.2.1.59), encoded by PSNIH2_RS07305.
- ATP + 3-Phosphoglycerate <=> ADP + 1,3-Bisphospho-D-glycerate in the cytosol. ATP:3-phospho-D-glycerate 1-phosphotransferase (EC 2.7.2.3), encoded by PSNIH2_RS01830.
- H2O + 1,3-Bisphospho-D-glycerate => Phosphate + H+ + 3-Phosphoglycerate in the cytosol. 3-Phospho-D-glyceroyl phosphate phosphohydrolase (EC 3.6.1.7), encoded by PSNIH2_RS10785.
- 2-Phospho-D-glycerate <=> 3-Phosphoglycerate in the cytosol. 2-Phospho-D-glycerate 2,3-phosphomutase (EC 5.4.2.1, 5.4.2.11, 5.4.2.12), encoded by PSNIH2_RS14780 and PSNIH2_RS11865.
- NAD + L-Lactate <=> NADH + Pyruvate + H+ in the cytosol. (S)-Lactate:NAD+ oxidoreductase (EC 1.1.1.27), encoded by PSNIH2_RS17725.
- Pyruvate + TPP + H+ => CO2 + 2-Hydroxyethyl-ThPP in the cytosol. pyruvate:thiamin diphosphate acetaldehydetransferase (decarboxylating) (EC 1.2.4.1, 2.2.1.6, 4.1.1.1), encoded by PSNIH2_RS03830 or (PSNIH2_RS16690 and PSNIH2_RS16685 and PSNIH2_RS14505 and PSNIH2_RS14500) or PSNIH2_RS17360 or PSNIH2_RS14315.
- Lipoamide + 2-Hydroxyethyl-ThPP <=> TPP + S-Acetyldihydrolipoamide in the cytosol. 2-(alpha-Hydroxyethyl)thiamine diphosphate:lipoamide (EC 1.2.4.1), encoded by PSNIH2_RS14315.
- TPP + Acetaldehyde <=> 2-Hydroxyethyl-ThPP in the cytosol. rxn00544 (EC 4.1.1.1), encoded by PSNIH2_RS03830.
- Acetyl-CoA + Dihydrolipoamide <=> CoA + S-Acetyldihydrolipoamide in the cytosol. acetyl-CoA:enzyme N6-(dihydrolipoyl)lysine S-acetyltransferase (EC 2.3.1.12), encoded by PSNIH2_RS14310.
- Glyceraldehyde3-phosphate <=> Glycerone-phosphate in the cytosol. D-glyceraldehyde-3-phosphate aldose-ketose-isomerase (EC 5.3.1.1), encoded by PSNIH2_RS18570 or PSNIH2_RS16920.
- ADPglucose + glycogen(n-1) <=> ADP + Glycogen in the cytosol. glycogen synthase (ADPGlc) (EC 2.4.1.21), encoded by PSNIH2_RS18755.
- H2O + Arbutin-6P => Quinol + beta-D-Glucose 6-phosphate in the cytosol. Arbutin 6-phosphate glucohydrolase (EC 3.2.1.86), encoded by PSNIH2_RS15445 or (PSNIH2_RS01920 and PSNIH2_RS15725 and PSNIH2_RS03895).
- NAD + Ethanol <=> NADH + H+ + Acetaldehyde in the cytosol. Ethanol:NAD+ oxidoreductase (EC 1.1.1.1, 1.1.1.71), encoded by PSNIH2_RS12360 and PSNIH2_RS18300 and PSNIH2_RS09660 and PSNIH2_RS19730 and PSNIH2_RS09860 and PSNIH2_RS13075 and PSNIH2_RS07415 and PSNIH2_RS14245.
- H2O + NAD + Acetaldehyde => NADH + Acetate + 2 H+ in the cytosol. Acetaldehyde:NAD+ oxidoreductase (EC 1.2.1.3, 1.2.1.5), encoded by PSNIH2_RS09455 and PSNIH2_RS01800.
- ATP + CoA + Acetate <=> PPi + AMP + Acetyl-CoA + H+ in the cytosol. Acetate:CoA ligase (AMP-forming) (EC 6.2.1.1), encoded by PSNIH2_RS00165.
- Glucose-1-phosphate <=> D-glucose-6-phosphate in the cytosol. alpha-D-Glucose 1-phosphate 1,6-phosphomutase (EC 5.4.2.2, 5.4.2.5), encoded by PSNIH2_RS12095.
- D-Glucose <=> beta-D-Glucose in the cytosol. D-glucose 1-epimerase (EC 5.1.3.3), encoded by PSNIH2_RS11860.

Genes: PSNIH2_RS18855, PSNIH2_RS14315, PSNIH2_RS03830, PSNIH2_RS06445, PSNIH2_RS08755, PSNIH2_RS15445, PSNIH2_RS01920, PSNIH2_RS15725, PSNIH2_RS03895, PSNIH2_RS07305, PSNIH2_RS09455, PSNIH2_RS01800, PSNIH2_RS19590, PSNIH2_RS17725, PSNIH2_RS18570, PSNIH2_RS16920, PSNIH2_RS18755, PSNIH2_RS14310, PSNIH2_RS03835, PSNIH2_RS01830, PSNIH2_RS14780, PSNIH2_RS11865, PSNIH2_RS10785, PSNIH2_RS12360, PSNIH2_RS18300, PSNIH2_RS09660, PSNIH2_RS19730, PSNIH2_RS09860, PSNIH2_RS13075, PSNIH2_RS07415, PSNIH2_RS14245, PSNIH2_RS16690, PSNIH2_RS16685, PSNIH2_RS14505, PSNIH2_RS14500, PSNIH2_RS17360, PSNIH2_RS02370, PSNIH2_RS00165, PSNIH2_RS12095, PSNIH2_RS11860